Path2Models BMID000000141904: Xylene degradation
Organism: Ketogulonicigenium vulgare (strain Y25)
4 reactions and 6 genes.
The model assigns no subsystems; reactions are grouped by the KEGG pathway of their KEGG reaction, so a group may be only a fragment of its pathway. Arrows are two-way because the pipeline did not curate directions.

1. R05247, EC 1.13.11.-, 1.14.12.-
   H(+) + NADH(2-) + dioxygen + p-cumate <-> cis-5,6-dihydroxy-4-isopropylcyclohexa-1,3-dienecarboxylate + NAD(+)  (intracellular)
   Genes: EIO_0493

2. acetaldehyde:NAD+ oxidoreductase (CoA-acetylating), EC 1.2.1.10
   H(+) + NADH(2-) + acetyl-CoA(4-) <-> CoA + acetaldehyde + NAD(+)  (intracellular)
   Genes: MetaCyc_GHQW_72_MONOMER or MetaCyc_GHQW_1917_MONOMER or MetaCyc_GHQW_1945_MONOMER or MetaCyc_GHQW_2321_MONOMER or MetaCyc_GHQW_2382_MONOMER

3. R05297, EC 4.2.1.132, 4.2.1.80
   2-Hydroxy-cis-hex-2,4-dienoate + H2O <-> 4-hydroxy-2-oxohexanoate  (intracellular)

4. R05298, EC 4.1.3.-, 4.1.3.39
   pyruvate + propanal <-> 4-hydroxy-2-oxohexanoate  (intracellular)